A KEGG organism pathway
Organism: Pseudoclavibacter triregionum (Prokaryotes > Bacteria > Actinomycetota > Pseudoclavibacter)
Genes are placed on KEGG's reference pathway by orthology. The organism may not use every step.

[Reaction sequence 1]
(1) beta-D-Glucose 6-phosphate => D-Glucono-1,5-lactone 6-phosphate. beta-D-Glucose 6-phosphate + NADP+ <=> D-Glucono-1,5-lactone 6-phosphate + NADPH + H+ (R02736, EC 1.1.1.363, 1.1.1.49). Catalysed by glucose-6-phosphate 1-dehydrogenase: zwf2 (USB125703_01857). Alternatively: beta-D-Glucose 6-phosphate + NAD+ <=> D-Glucono-1,5-lactone 6-phosphate + NADH + H+ (R10907, EC 1.1.1.363). Catalysed by glucose-6-phosphate 1-dehydrogenase: zwf2.
(2) D-Glucono-1,5-lactone 6-phosphate => 6-Phospho-D-gluconate. D-Glucono-1,5-lactone 6-phosphate + H2O <=> 6-Phospho-D-gluconate (R02035, EC 3.1.1.31). Catalysed by 6-phosphogluconolactonase: pgl (USB125703_01855).
(3) 6-Phospho-D-gluconate => D-Ribulose 5-phosphate. 6-Phospho-D-gluconate + NADP+ <=> D-Ribulose 5-phosphate + CO2 + NADPH + H+ (R01528, EC 1.1.1.44). Catalysed by 6-phosphogluconate dehydrogenase: gnd (USB125703_01291). Alternatively: 6-Phospho-D-gluconate + NAD+ <=> D-Ribulose 5-phosphate + CO2 + NADH + H+ (R10221, EC 1.1.1.343). Catalysed by 6-phosphogluconate dehydrogenase: gnd.
(4) D-Ribulose 5-phosphate <=> D-Xylulose 5-phosphate (R01529, EC 5.1.3.1). Catalysed by ribulose-phosphate 3-epimerase: rpe (USB125703_01802).
(5) From the product of step 3: D-Ribulose 5-phosphate <=> D-Ribose 5-phosphate. D-Ribose 5-phosphate <=> D-Ribulose 5-phosphate (R01056, EC 5.3.1.6). Catalysed by ribose 5-phosphate isomerase B: rpiB (USB125703_00104).
(6) D-Ribose 5-phosphate + D-Xylulose 5-phosphate <=> Sedoheptulose 7-phosphate + D-Glyceraldehyde 3-phosphate. Sedoheptulose 7-phosphate + D-Glyceraldehyde 3-phosphate <=> D-Ribose 5-phosphate + D-Xylulose 5-phosphate (R01641, EC 2.2.1.1). Catalysed by transketolase: tkt (USB125703_01860).
(7) Sedoheptulose 7-phosphate + D-Glyceraldehyde 3-phosphate <=> D-Erythrose 4-phosphate + D-Fructose 6-phosphate (R08575, EC 2.2.1.2). Catalysed by transaldolase: tal (USB125703_01859).
(8) D-Erythrose 4-phosphate + D-Xylulose 5-phosphate <=> D-Fructose 6-phosphate + D-Glyceraldehyde 3-phosphate. D-Fructose 6-phosphate + D-Glyceraldehyde 3-phosphate <=> D-Erythrose 4-phosphate + D-Xylulose 5-phosphate (R01067, EC 2.2.1.1). Catalysed by transketolase: tkt.
(9) D-Fructose 6-phosphate <=> alpha-D-Glucose 6-phosphate. alpha-D-Glucose 6-phosphate <=> D-Fructose 6-phosphate (R13199, EC 5.3.1.9). Catalysed by glucose-6-phosphate isomerase: pgi (USB125703_01858).
(10) alpha-D-Glucose 6-phosphate <=> beta-D-Glucose 6-phosphate (R02739, EC 5.3.1.9). Catalysed by glucose-6-phosphate isomerase: pgi.

[Reaction sequence 2]
(1) Acetyl-CoA + Oxaloacetate <=> Citrate. Citrate + CoA <=> Acetyl-CoA + H2O + Oxaloacetate (R00351, EC 2.3.3.1, 2.3.3.5). Catalysed by citrate synthase: gltA (USB125703_00468), gltA2 (USB125703_01433).
(2) Citrate => Isocitrate. Citrate <=> cis-Aconitate + H2O (R01325, EC 4.2.1.3). Catalysed by aconitate hydratase: acn (USB125703_01736). Then: Isocitrate <=> cis-Aconitate + H2O (R01900, EC 4.2.1.3). Catalysed by aconitate hydratase: acn. Alternatively: Citrate <=> Isocitrate (R01324, EC 4.2.1.3). Catalysed by aconitate hydratase: acn.
(3) Isocitrate => 2-Oxoglutarate. Isocitrate + NADP+ <=> Oxalosuccinate + NADPH + H+ (R01899, EC 1.1.1.42). Catalysed by isocitrate dehydrogenase: icd (USB125703_01415). Then: Oxalosuccinate <=> 2-Oxoglutarate + CO2 (R00268, EC 1.1.1.42). Catalysed by isocitrate dehydrogenase: icd. Alternatively: Isocitrate + NADP+ <=> 2-Oxoglutarate + CO2 + NADPH + H+ (R00267, EC 1.1.1.42). Catalysed by isocitrate dehydrogenase: icd.
(4) 2-Oxoglutarate + Enzyme N6-(lipoyl)lysine => [Dihydrolipoyllysine-residue succinyltransferase] S-succinyldihydrolipoyllysine. 2-Oxoglutarate + Thiamin diphosphate <=> 3-Carboxy-1-hydroxypropyl-ThPP + CO2 (R00621, EC 1.2.4.2). Catalysed by multifunctional 2-oxoglutarate metabolism enzyme: kgd (USB125703_01540). Then: 3-Carboxy-1-hydroxypropyl-ThPP + Enzyme N6-(lipoyl)lysine <=> [Dihydrolipoyllysine-residue succinyltransferase] S-succinyldihydrolipoyllysine + Thiamin diphosphate (R03316, EC 1.2.4.2). Catalysed by multifunctional 2-oxoglutarate metabolism enzyme: kgd. Alternatively: 2-Oxoglutarate + Enzyme N6-(lipoyl)lysine <=> [Dihydrolipoyllysine-residue succinyltransferase] S-succinyldihydrolipoyllysine + CO2 (R01700, EC 1.2.4.2). Catalysed by multifunctional 2-oxoglutarate metabolism enzyme: kgd.
(5) [Dihydrolipoyllysine-residue succinyltransferase] S-succinyldihydrolipoyllysine => Succinyl-CoA + Enzyme N6-(dihydrolipoyl)lysine. Succinyl-CoA + Enzyme N6-(dihydrolipoyl)lysine <=> CoA + [Dihydrolipoyllysine-residue succinyltransferase] S-succinyldihydrolipoyllysine (R02570, EC 2.3.1.61). Catalysed by multifunctional 2-oxoglutarate metabolism enzyme: kgd.
(6) Enzyme N6-(dihydrolipoyl)lysine => Enzyme N6-(lipoyl)lysine. Enzyme N6-(dihydrolipoyl)lysine + NAD+ <=> Enzyme N6-(lipoyl)lysine + NADH + H+ (R07618, EC 1.8.1.4). Catalysed by dihydrolipoyl dehydrogenase: lpd (USB125703_01712).
(7) Succinyl-CoA <=> Succinate. ATP + Succinate + CoA <=> ADP + Orthophosphate + Succinyl-CoA (R00405, EC 6.2.1.5). Catalysed by succinyl-CoA synthetase alpha subunit: sucD (USB125703_00352); succinyl-CoA synthetase beta subunit: sucC (USB125703_00353).
(8) Succinate <=> Fumarate. Quinone + Succinate <=> Hydroquinone + Fumarate (R02164, EC 1.3.5.1). Catalysed by succinate dehydrogenase flavoprotein subunit: sdhA (USB125703_00998); succinate dehydrogenase iron-sulfur subunit: sdhB (USB125703_00997); succinate dehydrogenase cytochrome b subunit: sdhC (USB125703_01000); succinate dehydrogenase membrane anchor subunit: USB125703_00999.
(9) Fumarate <=> (S)-Malate. (S)-Malate <=> Fumarate + H2O (R01082, EC 4.2.1.2). Catalysed by fumarate hydratase, class II: fumC (USB125703_01328).
(10) (S)-Malate => Oxaloacetate. (S)-Malate + NAD+ <=> Oxaloacetate + NADH + H+ (R00342, EC 1.1.1.37). Catalysed by malate dehydrogenase: mdh (USB125703_00344). Alternatively: (S)-Malate + Quinone <=> Oxaloacetate + Hydroquinone (R00361, EC 1.1.5.4). Catalysed by malate dehydrogenase (quinone): mqo1 (USB125703_00935).

[Reaction sequence 3 (genes listed for only part of it)]
(1) Oxaloacetate + Propanoyl-CoA <=> 2-Methylcitrate. 2-Methylcitrate + CoA <=> Propanoyl-CoA + Oxaloacetate + H2O (R00931, EC 2.3.3.5). Catalysed by 2-methylcitrate synthase: gltA.
(2) 2-Methylcitrate => 2-Methyl-trans-aconitate. Reaction R11263. No gene is listed for this step.
(3) 2-Methyl-trans-aconitate => (Z)-But-2-ene-1,2,3-tricarboxylate. Reaction R11264. No gene is listed for this step.
* Alternative to steps 2-3: 2-Methylcitrate => (Z)-But-2-ene-1,2,3-tricarboxylate. 2-Methylcitrate <=> (Z)-But-2-ene-1,2,3-tricarboxylate + H2O (R04424, EC 4.2.1.79). Catalysed by 2-methylcitrate dehydratase: prpD2 (USB125703_00466).
(4) (Z)-But-2-ene-1,2,3-tricarboxylate <=> (2S,3R)-3-Hydroxybutane-1,2,3-tricarboxylate. (2S,3R)-3-Hydroxybutane-1,2,3-tricarboxylate <=> (Z)-But-2-ene-1,2,3-tricarboxylate + H2O (R04425, EC 4.2.1.99). Catalysed by aconitate hydratase A / 2-methylisocitrate dehydratase: acn.
(5) (2S,3R)-3-Hydroxybutane-1,2,3-tricarboxylate <=> Succinate. (2S,3R)-3-Hydroxybutane-1,2,3-tricarboxylate <=> Pyruvate + Succinate (R00409, EC 4.1.3.30). Catalysed by methylisocitrate lyase: prpB (USB125703_00467).
(6) Succinate <=> Fumarate. Reaction R02164 (sdhA, sdhB, sdhC, USB125703_00999), as in step 8 of reaction sequence 2.
(7) Fumarate <=> (S)-Malate. Reaction R01082 (fumC), as in step 9 of reaction sequence 2.
(8) (S)-Malate => Oxaloacetate. Reaction R00342 (mdh), as in step 10 of reaction sequence 2. Alternatively: Reaction R00361 (mqo1), as in step 10 of reaction sequence 2.

[Reaction sequence 4]
(1) 3-Phospho-D-glycerate => 3-Phosphonooxypyruvate. 3-Phospho-D-glycerate + NAD+ <=> 3-Phosphonooxypyruvate + NADH + H+ (R01513, EC 1.1.1.95). Catalysed by D-3-phosphoglycerate dehydrogenase / 2-oxoglutarate reductase: serA (USB125703_00779).
(2) 3-Phosphonooxypyruvate => O-Phospho-L-serine. O-Phospho-L-serine + 2-Oxoglutarate <=> 3-Phosphonooxypyruvate + L-Glutamate (R04173, EC 2.6.1.52). Catalysed by phosphoserine aminotransferase: serC (USB125703_00275).
(3) O-Phospho-L-serine => L-Serine. O-Phospho-L-serine + H2O <=> L-Serine + Orthophosphate (R00582, EC 3.1.3.3). Catalysed by phosphoserine phosphatase: serB (USB125703_01878).

[Reaction sequence 5]
(1) L-Serine => O-Acetyl-L-serine. L-Serine + Acetyl-CoA <=> O-Acetyl-L-serine + CoA (R00586, EC 2.3.1.30). Catalysed by serine O-acetyltransferase: cysE (USB125703_01571).
(2) O-Acetyl-L-serine + Hydrogen sulfide => L-Cysteine. O-Acetyl-L-serine + Hydrogen sulfide <=> L-Cysteine + Acetate (R00897, EC 2.5.1.47). Catalysed by cysteine synthase: sbnA (USB125703_01318), cysK1 (USB125703_01572).

[Reaction sequence 6]
(1) Acetyl-CoA <=> Acetyl phosphate. Acetyl-CoA + Orthophosphate <=> CoA + Acetyl phosphate (R00230, EC 2.3.1.8). Catalysed by phosphate acetyltransferase: pta (USB125703_00929).
(2) Acetyl phosphate <=> Acetate. ATP + Acetate <=> ADP + Acetyl phosphate (R00315, EC 2.7.2.1). Catalysed by acetate kinase: ackA (USB125703_00930).

[Reaction sequence 7 (genes listed for only part of it)]
(1) CO2 + D-Ribulose 1,5-bisphosphate => 3-Phospho-D-glycerate. Reaction R00024. No gene is listed for this step.
(2) 3-Phospho-D-glycerate <=> 3-Phospho-D-glyceroyl phosphate. ATP + 3-Phospho-D-glycerate <=> ADP + 3-Phospho-D-glyceroyl phosphate (R01512, EC 2.7.2.3). Catalysed by phosphoglycerate kinase: pgk (USB125703_01849).
(3) 3-Phospho-D-glyceroyl phosphate <=> D-Glyceraldehyde 3-phosphate. D-Glyceraldehyde 3-phosphate + Orthophosphate + NAD+ <=> 3-Phospho-D-glyceroyl phosphate + NADH + H+ (R01061, EC 1.2.1.12). Catalysed by glyceraldehyde 3-phosphate dehydrogenase (phosphorylating): gap2_1 (USB125703_01848), gap2_2 (USB125703_02068).
(4) D-Glyceraldehyde 3-phosphate <=> Glycerone phosphate (R01015, EC 5.3.1.1). Catalysed by triosephosphate isomerase (TIM): tpiA (USB125703_01850).
(5) D-Glyceraldehyde 3-phosphate + Glycerone phosphate <=> D-Fructose 1,6-bisphosphate. D-Fructose 1,6-bisphosphate <=> Glycerone phosphate + D-Glyceraldehyde 3-phosphate (R01068, EC 4.1.2.13). Catalysed by fructose-bisphosphate aldolase, class II: fba (USB125703_01334).
(6) D-Fructose 1,6-bisphosphate => D-Fructose 6-phosphate. D-Fructose 1,6-bisphosphate + H2O <=> D-Fructose 6-phosphate + Orthophosphate (R00762, EC 3.1.3.11). Catalysed by fructose-1,6-bisphosphatase II: glpX (USB125703_01335).
(7) D-Fructose 6-phosphate + D-Glyceraldehyde 3-phosphate <=> D-Erythrose 4-phosphate + D-Xylulose 5-phosphate. Reaction R01067 (tkt), as in step 8 of reaction sequence 1.
(8) D-Erythrose 4-phosphate + Glycerone phosphate => Sedoheptulose 1,7-bisphosphate. Sedoheptulose 1,7-bisphosphate <=> Glycerone phosphate + D-Erythrose 4-phosphate (R01829, EC 4.1.2.13). Catalysed by fructose-bisphosphate aldolase, class II: fba.
(9) From the product of step 7: D-Erythrose 4-phosphate + D-Fructose 6-phosphate <=> Sedoheptulose 7-phosphate + D-Glyceraldehyde 3-phosphate. Reaction R08575 (tal), as in step 7 of reaction sequence 1.
(10) From the product of step 8: Sedoheptulose 1,7-bisphosphate => Sedoheptulose 7-phosphate. Reaction R01845. No gene is listed for this step.
(11) Sedoheptulose 7-phosphate + D-Glyceraldehyde 3-phosphate <=> D-Ribose 5-phosphate + D-Xylulose 5-phosphate. Reaction R01641 (tkt), as in step 6 of reaction sequence 1.
(12) D-Ribose 5-phosphate <=> D-Ribulose 5-phosphate. Reaction R01056 (rpiB), as in step 5 of reaction sequence 1.
(13) From the product of step 11: D-Xylulose 5-phosphate <=> D-Ribulose 5-phosphate. Reaction R01529 (rpe), as in step 4 of reaction sequence 1.
(14) D-Ribulose 5-phosphate => D-Ribulose 1,5-bisphosphate. Reaction R01523. No gene is listed for this step.

[Reaction sequence 8 (genes listed for only part of it)]
(1) alpha-D-Glucose => alpha-D-Glucose 6-phosphate. Polyphosphate + alpha-D-Glucose <=> Polyphosphate + alpha-D-Glucose 6-phosphate (R02189, EC 2.7.1.63). Catalysed by polyphosphate glucokinase: ppgK (USB125703_01696).
(2) alpha-D-Glucose 6-phosphate <=> D-Fructose 6-phosphate. Reaction R13199 (pgi), as in step 9 of reaction sequence 1.
(3) D-Fructose 6-phosphate => D-Fructose 1,6-bisphosphate. Reaction R00756 or R05805. No gene is listed for this step.
(4) D-Fructose 1,6-bisphosphate <=> Glycerone phosphate + D-Glyceraldehyde 3-phosphate. Reaction R01068 (fba), as in step 5 of reaction sequence 7.
(5) Glycerone phosphate <=> D-Glyceraldehyde 3-phosphate. Reaction R01015 (tpiA), as in step 4 of reaction sequence 7.
(6) D-Glyceraldehyde 3-phosphate <=> 3-Phospho-D-glyceroyl phosphate. Reaction R01061 (gap2_1, gap2_2), as in step 3 of reaction sequence 7.
(7) 3-Phospho-D-glyceroyl phosphate <=> 3-Phospho-D-glycerate. Reaction R01512 (pgk), as in step 2 of reaction sequence 7.
(8) 3-Phospho-D-glycerate <=> 2-Phospho-D-glycerate. 2-Phospho-D-glycerate <=> 3-Phospho-D-glycerate (R01518, EC 5.4.2.11). Catalysed by 2,3-bisphosphoglycerate-dependent phosphoglycerate mutase: gpmA (USB125703_00312).
(9) 2-Phospho-D-glycerate <=> Phosphoenolpyruvate. Reaction R00658. No gene is listed for this step.
(10) Phosphoenolpyruvate => Pyruvate. ATP + Pyruvate <=> ADP + Phosphoenolpyruvate (R00200, EC 2.7.1.40). Catalysed by pyruvate kinase: pyk_1 (USB125703_01815), pyk_2 (USB125703_01862).

[Further reactions]
* Acetyl-CoA => Malonyl-CoA. ATP + Acetyl-CoA + HCO3- <=> ADP + Orthophosphate + Malonyl-CoA (R00742, EC 6.4.1.2). Catalysed by acetyl-CoA/propionyl-CoA/long-chain acyl-CoA carboxylase, biotin carboxylase, biotin carboxyl carrier protein: accA1 (USB125703_01016), accC (USB125703_01843).
* Propanoyl-CoA => (S)-Methylmalonyl-CoA. ATP + Propanoyl-CoA + HCO3- <=> ADP + Orthophosphate + (S)-Methylmalonyl-CoA (R01859, EC 6.4.1.3). Catalysed by acetyl-CoA/propionyl-CoA/long-chain acyl-CoA carboxylase, biotin carboxylase, biotin carboxyl carrier protein: accA1, accC; propionyl-CoA/long-chain acyl-CoA carboxylase carboxyl transferase subunit: accD5 (USB125703_01026).
* Pyruvate => Oxaloacetate. ATP + Pyruvate + HCO3- <=> ADP + Orthophosphate + Oxaloacetate (R00344, EC 6.4.1.1). Catalysed by pyruvate carboxylase: cfiB (USB125703_02025).
* Hydrogen peroxide => Oxygen. 2 Hydrogen peroxide <=> Oxygen + 2 H2O (R00009, EC 1.11.1.6). Catalysed by catalase: katA (USB125703_00460).
* Glycine => L-Serine. 5,10-Methylenetetrahydrofolate + Glycine + H2O <=> Tetrahydrofolate + L-Serine (R00945, EC 2.1.2.1). Catalysed by glycine hydroxymethyltransferase: glyA1 (USB125703_00335).
* Glycine => Ammonia. Glycine + Tetrahydrofolate + NAD+ <=> 5,10-Methylenetetrahydrofolate + Ammonia + CO2 + NADH + H+ (R01221, EC 1.4.1.27). Catalysed by dihydrolipoyl dehydrogenase: lpd.
* Acetate => Acetyl-CoA. ATP + Acetate + CoA <=> AMP + Diphosphate + Acetyl-CoA (R00235, EC 6.2.1.1). Catalysed by acetyl-CoA synthetase: acsA_1 (USB125703_00012), acsA_3 (USB125703_00948).
* 10-Formyltetrahydrofolate => 5,10-Methenyltetrahydrofolate. 5,10-Methenyltetrahydrofolate + H2O <=> 10-Formyltetrahydrofolate + H+ (R01655, EC 3.5.4.9). Catalysed by methylenetetrahydrofolate dehydrogenase (NADP+) / methenyltetrahydrofolate cyclohydrolase: folD (USB125703_00334).
* 5,10-Methenyltetrahydrofolate => 5,10-Methylenetetrahydrofolate. 5,10-Methylenetetrahydrofolate + NADP+ <=> 5,10-Methenyltetrahydrofolate + NADPH (R01220, EC 1.5.1.5). Catalysed by methylenetetrahydrofolate dehydrogenase (NADP+) / methenyltetrahydrofolate cyclohydrolase: folD.
* Propanoyl-CoA => Propenoyl-CoA. Propanoyl-CoA + Oxygen <=> Propenoyl-CoA + Hydrogen peroxide (R12356, EC 1.3.3.6). Catalysed by acyl-CoA oxidase: fadE (USB125703_00571).
* Dihydrolipoylprotein => Lipoylprotein. Dihydrolipoylprotein + NAD+ <=> Lipoylprotein + NADH + H+ (R03815, EC 1.8.1.4). Catalysed by dihydrolipoyl dehydrogenase: lpd.
* D-Ribose 5-phosphate <=> 5-Phospho-alpha-D-ribose 1-diphosphate. ATP + D-Ribose 5-phosphate <=> AMP + 5-Phospho-alpha-D-ribose 1-diphosphate (R01049, EC 2.7.6.1). Catalysed by ribose-phosphate pyrophosphokinase: prs (USB125703_01290).
* (S)-Malate <=> Acetyl-CoA + Glyoxylate. (S)-Malate + CoA <=> Acetyl-CoA + H2O + Glyoxylate (R00472, EC 2.3.3.9). Catalysed by malate synthase: aceB (USB125703_02130).
* Pyruvate => Acetyl-CoA. Pyruvate + CoA + NAD+ <=> Acetyl-CoA + CO2 + NADH + H+ (R00209, EC 1.2.1.104). Catalysed by pyruvate dehydrogenase E1 component: aceE (USB125703_01679); dihydrolipoyl dehydrogenase: lpd; pyruvate dehydrogenase E2 component (dihydrolipoyllysine-residue acetyltransferase): aceF (USB125703_01711).
* Butanoyl-CoA => Crotonoyl-CoA. Butanoyl-CoA + FAD <=> FADH2 + Crotonoyl-CoA (R01175, EC 1.3.3.6). Catalysed by acyl-CoA oxidase: fadE.
* (S)-3-Hydroxybutanoyl-CoA <=> Acetoacetyl-CoA. (S)-3-Hydroxybutanoyl-CoA + NADP+ <=> Acetoacetyl-CoA + NADPH + H+ (R01976, EC 1.1.1.157). Catalysed by 3-hydroxybutyryl-CoA dehydrogenase: hbd_1 (USB125703_01476), hbd_2 (USB125703_01966).
* 2-Oxoglutarate => Succinyl-CoA. 2-Oxoglutarate + CoA + NAD+ <=> Succinyl-CoA + CO2 + NADH + H+ (R08549, EC 1.2.1.105). Catalysed by dihydrolipoyl dehydrogenase: lpd; multifunctional 2-oxoglutarate metabolism enzyme: kgd.
* alpha-D-Glucose 6-phosphate <=> beta-D-Fructose 6-phosphate (R02740, EC 5.3.1.9). Catalysed by glucose-6-phosphate isomerase: pgi.
* L-Serine => Ammonia + Pyruvate. L-Serine <=> Pyruvate + Ammonia (R00220, EC 4.3.1.17, 4.3.1.19). Catalysed by L-serine dehydratase: sdaA (USB125703_00471); threonine dehydratase: tdcB (USB125703_01317).
* Ammonia => Carbamoyl phosphate. ATP + Ammonia + HCO3- <=> ADP + Carbamoyl phosphate + H2O (R00150, EC 2.7.2.2). Catalysed by carbamate kinase: arcC2 (USB125703_00014).

Name of this pathway: Carbon metabolism - Pseudoclavibacter triregionum
KEGG pathway psev01200
Class: Pathway map

[Modules complete in this genome]
* Serine biosynthesis, glycerate-3P => serine (M00020)
* Cysteine biosynthesis, serine => cysteine (M00021)
* Citrate cycle, first carbon oxidation, oxaloacetate => 2-oxoglutarate (M00010)
* Citrate cycle, second carbon oxidation, 2-oxoglutarate => oxaloacetate (M00011)
* Pentose phosphate pathway (Pentose phosphate cycle) (M00004)
* PRPP biosynthesis, ribose-5P => PRPP (M00005)
* Pentose phosphate pathway, oxidative phase, glucose-6P => ribulose-5P (M00006)
* Pentose phosphate pathway, non-oxidative phase, fructose-6P => ribose-5P (M00007)
* Citrate cycle (TCA cycle, Krebs cycle) (M00009)
* Phosphate acetyltransferase-acetate kinase pathway, acetyl-CoA => acetate (M00579)
* Pyruvate oxidation, pyruvate => acetyl-CoA (M00307)
* Methylcitrate cycle (M00982)
